panLactobacillus_jensenii (korem-lab/pymgpipe): Nucleotide interconversion
Organism: an organism or community that the file does not name
64 reactions.

reaction | equation | compartment | EC | gene rule | PMID
23PDE2: 2,3-Cyclic UMP 3-nucleotidohydrolase | 2,3-cyclic UMP(1-) + H2O => 3-UMP(2-) + H+ | cytosol | - | - | -
23PDE4: 2,3-Cyclic CMP 3-nucleotidohydrolase | 2,3-Cyclic CMP + H2O => 3-cmp + H+ | cytosol | - | - | -
23PDE7: 2,3-Cyclic AMP 3-nucleotidohydrolase | 2,3-Cyclic AMP + H2O => 3-AMP(2-) + H+ | cytosol | - | - | -
23PDE9: 2,3-Cyclic GMP 3-nucleotidohydrolase | 2,3-Cyclic GMP + H2O => 3-GMP + H+ | cytosol | - | - | -
ADAD: deoxycytidine kinase | ATP + Deoxycytidine <=> ADP + dCMP + H+ | cytosol | - | - | -
CYTK2: Cytidylate Kinase (dCMP) | ATP + dCMP <=> ADP + dCDP | cytosol | 2.7.4.13, 2.7.4.14, 2.7.4.25 | - | -
ADK8: adenylate kinase (dCTP) | AMP + dCTP <=> ADP + dCDP | cytosol | - | - | -
NDPK7: Nucleoside-Diphosphate Kinase (ATP:dCDP) | ATP + dCDP <=> ADP + dCTP | cytosol | 2.7.4.6 | - | -
ADK1: Adenylate Kinase | AMP + ATP <=> 2 ADP | cytosol | 2.7.4.3 | - | -
ADK3: Adentylate Kinase (GTP) | AMP + GTP <=> ADP + GDP | cytosol | 2.7.4.10, 2.7.4.4 | - | -
ADNCYC: Adenylate Cyclase | ATP => 3,5-cyclic AMP(1-) + Diphosphate | cytosol | 4.6.1.1 | - | -
ADNK1: Adenosine Kinase | Adenosine + ATP => ADP + AMP + H+ | cytosol | 2.7.1.20, 2.7.1.74 | - | -
ADPRDP: ADPribose Diphosphatase | ADPribose + H2O => AMP + 2 H+ + alpha-D-Ribose 5-phosphate | cytosol | 3.6.1.13 | - | -
AMPN: AMP nucleosidase | AMP + H2O => Adenine + alpha-D-Ribose 5-phosphate | cytosol | 3.2.2.4 | - | -
BPNT: 3, 5-Bisphosphate Nucleotidase | H2O + adenosine 3,5-bismonophosphate(4-) => AMP + phosphate | cytosol | 3.1.3.7, 3.1.3.97 | - | -
CYTDK1: ATPcytidine 5-Phosphotransferase | ATP + Cytidine => ADP + CMP + H+ | cytosol | 2.7.1.213, 2.7.1.48 | - | -
CYTDK2: cytidine kinase (GTP) | Cytidine + GTP => CMP + GDP + H+ | cytosol | 2.7.1.213, 2.7.1.48 | - | -
CYTK1: Cytidylate Kinase (CMP) | ATP + CMP <=> ADP + CDP | cytosol | 2.7.4.14, 2.7.4.25 | - | -
ADK5: adenylate kinase (CTP) | AMP + CTP <=> ADP + CDP | cytosol | - | - | -
NDPK3: Nucleoside-Diphosphate Kinase (ATP:CDP) | ATP + CDP <=> ADP + CTP | cytosol | 2.7.4.6 | - | -
RNTR3: ribonucleoside-triphosphate reductase (CTP) | CTP + Reduced thioredoxin => dCTP + H2O + Oxidized thioredoxin | cytosol | 1.17.4.2 | - | -
DADA: Deoxyadenosine Deaminase | 2-deoxyadenosine + H2O + H+ => Deoxyinosine + Ammonium | cytosol | 3.5.4.4 | - | -
DADNK: Deoxyadenosine Kinase | ATP + 2-deoxyadenosine => ADP + dAMP(2-) + H+ | cytosol | 2.7.1.145, 2.7.1.74, 2.7.1.76 | - | -
r0345: ATP:AMP Phosphotransferase Ec:2.7.4.11 | ATP + dAMP(2-) <=> ADP + dADP | cytosol | - | - | -
ADK7: adenylate kinase (dATP) | AMP + dATP <=> ADP + dADP | cytosol | - | - | -
GK2: guanylate kinase (GMPdATP) | dATP + GMP <=> dADP + GDP | cytosol | 2.7.4.8 | - | -
NDPK8: Nucleoside-Diphosphate Kinase (ATP:dADP) | ATP + dADP <=> ADP + dATP | cytosol | 2.7.4.6 | - | -
DURIK1: Deoxyuridine Kinase (ATP:Deoxyuridine) | ATP + Deoxyuridine => ADP + dUMP + H+ | cytosol | 2.7.1.145, 2.7.1.21 | - | -
TMDS: Thymidylate Synthase | dUMP + 5,10-Methylenetetrahydrofolate => 7,8-Dihydrofolate + dTMP | cytosol | 2.1.1.45 | - | -
DTMPK: DTMP Kinase | ATP + dTMP => ADP + dTDP | cytosol | 2.7.4.12, 2.7.4.13, 2.7.4.9 | - | -
ADK10: adenylate kinase (dTTP) | AMP + dTTP <=> ADP + dTDP | cytosol | - | - | -
NDPK4: Nucleoside-Diphosphate Kinase (ATP:dTDP) | ATP + dTDP <=> ADP + dTTP | cytosol | 2.7.4.6 | - | -
URIDK3: ATP:dUMP Phosphotransferase | ATP + dUMP <=> ADP + dUDP | cytosol | - | - | -
ADK11: adenylate kinase (dUTP) | AMP + dUTP <=> ADP + dUDP | cytosol | - | - | -
NDPK6: Nucleoside-Diphosphate Kinase (ATP:dUDP) | ATP + dUDP <=> ADP + dUTP | cytosol | 2.7.4.6 | - | -
GNNUC: Guanosine ribohydrolase | Guanosine + H2O => Guanine + D-ribose | cytosol | 3.2.2.1, 3.2.2.8 | - | -
INSH: Inosine hydrolase | H2O + Inosine => Hypoxanthine + D-ribose | cytosol | 3.2.2.1, 3.2.2.2, 3.2.2.8 | - | -
NDPK1: Nucleoside-Diphosphate Kinase (ATP:GDP) | ATP + GDP <=> ADP + GTP | cytosol | 2.7.4.6 | - | -
NDPK10: Nucleoside-Diphosphate Kinase (ATP:DIDP) | ATP + dIDP <=> ADP + dITP(4-) | cytosol | 2.7.4.6 | - | -
NDPK2: Nucleoside-Diphosphate Kinase (ATP:UDP) | ATP + UDP <=> ADP + UTP | cytosol | 2.7.4.6 | - | -
CTPS1: CTP Synthase (NH3) | ATP + Ammonium + UTP => ADP + CTP + 2 H+ + phosphate | cytosol | 6.3.4.2 | - | -
CYTDK4: UTPcytidine 5-phosphotransferase | Cytidine + UTP => CMP + H+ + UDP | cytosol | - | - | -
RNTR4: ribonucleoside-triphosphate reductase (UTP) | Reduced thioredoxin + UTP => dUTP + H2O + Oxidized thioredoxin | cytosol | 1.17.4.2 | - | -
UTPATPT: Uridine triphosphate:AMP phosphotransferase | AMP + UTP <=> ADP + UDP | cytosol | - | - | -
NPPH: ATP:nucleoside-phosphate phosphotransferase | ATP + Nucleoside phosphate <=> ADP + Nucleoside diphosphate | cytosol | - | - | -
NTPPH: NTP phosphohydrolase | H2O + Nucleoside triphosphate <=> H+ + Nucleoside diphosphate + phosphate | cytosol | - | - | -
RNTR1: ribonucleoside-triphosphate reductase (ATP) | ATP + Reduced thioredoxin => dATP + H2O + Oxidized thioredoxin | cytosol | 1.17.4.2 | - | -
RNTR2: ribonucleoside-triphosphate reductase (GTP) | GTP + Reduced thioredoxin => dGTP + H2O + Oxidized thioredoxin | cytosol | 1.17.4.2 | - | -
ADK9: adenylate kinase (dGTP) | AMP + dGTP <=> ADP + dGDP | cytosol | - | - | -
DGK1: Deoxyguanylate Kinase (dGMP:ATP) | ATP + dGMP <=> ADP + dGDP | cytosol | 2.7.4.12, 2.7.4.13, 2.7.4.8 | - | -
NDPK5: Nucleoside-Diphosphate Kinase (ATP:dGDP) | ATP + dGDP <=> ADP + dGTP | cytosol | 2.7.4.6 | - | -
NTPTP1: Nucleoside triphosphate tripolyhydrolase | dGTP + H2O => Deoxyguanosine + triphosphate(5-) | cytosol | 3.1.5.1 | - | -
r0456: ATP:Deoxyguanosine 5-Phosphotransferase | ATP + Deoxyguanosine => ADP + dGMP + H+ | cytosol | - | - | -
ADK2: adenylate kinase (Inorganic triphosphate) | AMP + triphosphate(5-) <=> ADP + Diphosphate | cytosol | 2.7.4.3 | - | -
TMDK1: Thymidine Kinase (ATP:Thymidine) | ATP + Thymidine => ADP + dTMP + H+ | cytosol | 2.7.1.145, 2.7.1.21 | - | -
UMPK: UMP Kinase | ATP + UMP <=> ADP + UDP | cytosol | 2.7.4.14, 2.7.4.22, 2.7.4.4 | - | -
XTSNH: Xanthosine hydrolase | H2O + xanthosine => D-ribose + Xanthine | cytosol | 3.2.2.1 | - | -
ADSS: Adenylosuccinate Synthase | L-aspartate + GTP + IMP => N6-(1,2-Dicarboxyethyl)-AMP + GDP + 2 H+ + phosphate | cytosol | 6.3.4.4 | - | -
CYTDK3: ITPcytidine 5-phosphotransferase | Cytidine + ITP(3-) => CMP + H+ + IDP(3-) | cytosol | - | - | -
NDPK9: Nucleoside-Diphosphate Kinase (ATP:IDP) | ATP + IDP(3-) <=> ADP + ITP(3-) | cytosol | 2.7.4.6 | - | -
GK1: Guanylate Kinase (GMP:ATP) | ATP + GMP <=> ADP + GDP | cytosol | 2.7.4.8 | - | -
GMPR: GMP Reductase | GMP + 2 H+ + NADPH => IMP + NADP+ + Ammonium | cytosol | 1.7.1.7 | - | -
IMPD: IMP Dehydrogenase | H2O + IMP + NAD+ => H+ + NADH + Xanthosine 5-phosphate | cytosol | 1.1.1.205 | - | -
GMPS2: GMP Synthase | ATP + L-glutamine + H2O + Xanthosine 5-phosphate => AMP + L-glutamate + GMP + 2 H+ + Diphosphate | cytosol | 6.3.5.2 | - | -